Histidine metabolism in [Clostridium] cellulosi
Subsystem of KBase model GCF_000953215.1, a genome-scale metabolic model of [Clostridium] cellulosi. It holds 10 reactions and 11 genes.
The model file names no subsystems; reactions are grouped by the subsystem or pathway that their identifiers have in BiGG, VMH, KEGG or MetaCyc, so a group may be only a fragment of its pathway.

1. 5-Amino-2-oxopentanoate:2-oxoglutarate aminotransferase, EC 2.6.1.9
   2-Oxoglutarate + L-histidinol-phosphate <-> L-Glutamate + imidazole acetol-phosphate  (cytosol)
   Genes: CCDG5_RS05090
   KEGG R03243

2. 1-(5-phospho-D-ribosyl)-ATP:diphosphate phospho-alpha-D-ribosyl-transferase, EC 2.4.2.17
   ATP + PRPP -> PPi + H+ + Phosphoribosyl-ATP  (cytosol)
   Genes: CCDG5_RS05080 or CCDG5_RS05075
   KEGG R01071

3. Phosphoribosyl-ATP pyrophosphohydrolase, EC 3.6.1.31
   H2O + Phosphoribosyl-ATP -> PPi + 2 H+ + Phosphoribosyl-AMP  (cytosol)
   Genes: CCDG5_RS05120 and CCDG5_RS05115
   KEGG R04035

4. 1-(5-phospho-D-ribosyl)-AMP 1,6-hydrolase, EC 3.5.4.19
   H2O + Phosphoribosyl-AMP <-> phosphoribosylformiminoaicar-phosphate  (cytosol)
   Genes: CCDG5_RS05115 and CCDG5_RS05120
   KEGG R04037

5. N-(5'-Phospho-D-ribosylformimino)-5-amino-1- (5''-phospho-D-ribosyl)-4-imidazolecarboxamide ketol-isomerase, EC 5.3.1.16
   H+ + phosphoribosylformiminoaicar-phosphate <-> phosphoribulosylformimino-AICAR-phosphate  (cytosol)
   Genes: CCDG5_RS05105
   KEGG R04640

6. Imidazole-glycerol-3-phosphate synthase, EC 2.4.2.-, 4.1.3.-, 4.3.2.10
   L-Glutamine + phosphoribulosylformimino-AICAR-phosphate -> L-Glutamate + 2 H+ + D-erythro-imidazol-glycerol-phosphate + AICAR  (cytosol)
   Genes: CCDG5_RS05110 and CCDG5_RS05100
   KEGG R04558

7. D-erythro-1-(Imidazol-4-yl)glycerol 3-phosphate hydro-lyase, EC 4.2.1.19
   D-erythro-imidazol-glycerol-phosphate -> H2O + imidazole acetol-phosphate  (cytosol)
   Genes: CCDG5_RS05095
   KEGG R03457

8. L-Histidinol-phosphate phosphohydrolase, EC 3.1.3.15
   H2O + L-histidinol-phosphate -> Phosphate + L-Histidinol  (cytosol)
   Genes: CCDG5_RS06585
   KEGG R03013

9. L-Histidinol:NAD+ oxidoreductase, EC 1.1.1.23
   NAD + L-Histidinol <-> NADH + H+ + L-Histidinal  (cytosol)
   Genes: CCDG5_RS05085
   KEGG R03012

10. L-Histidinal:NAD+ oxidoreductase, EC 1.1.1.23
   H2O + NAD + L-Histidinal -> NADH + 2 H+ + L-Histidine  (cytosol)
   Genes: CCDG5_RS05085
   KEGG R01163

Genes: CCDG5_RS05090, CCDG5_RS05080, CCDG5_RS05075, CCDG5_RS06585, CCDG5_RS05085, CCDG5_RS05115, CCDG5_RS05120, CCDG5_RS05105, CCDG5_RS05110, CCDG5_RS05100, CCDG5_RS05095